One subsystem of SRR9205943.asm1 (Gibbons-Lab/2021_microbiome_course_data), a genome-scale metabolic model of an organism or community that the file does not name: 7 reactions and 9 genes.
The model file names no subsystems; reactions are grouped by the subsystem or pathway that their identifiers have in BiGG, VMH, KEGG or MetaCyc, so a group may be only a fragment of its pathway.

1. 1,3-propanediol dehydrogenase, EC 1.1.1.202
   3-Hydroxypropanal + H+ + NADH <=> 1,3-Propanediol + NAD+  (cytosol)
   Genes: k141_738_2

2. Isobutyryl-CoA mutase, EC 5.4.99.13
   Butanoyl-CoA <=> Isobutyryl-CoA  (cytosol)
   Genes: k141_552_2

3. Inositol 2-dehydrogenase, EC 1.1.1.18
   Myo-Inositol + NAD+ => 2-Inosose + H+ + NADH  (cytosol)
   Genes: k141_649_10

4. 3-oxoacid CoA-transferase (Succinyl-CoA: acetoacetate), EC 2.8.3.5
   Acetoacetate + Succinyl-CoA <=> Acetoacetyl-CoA + Succinate  (cytosol)
   Genes: k141_514_16

5. Fumarate reductase / succinate dehydrogenase (irreversible) (periplasmic, membrane potential dissipating)
   2 H+ [periplasm] + Menaquinone 8 [cytosol] + Succinate [cytosol] => Fumarate [cytosol] + 2 H+ [cytosol] + Menaquinol 8 [cytosol]
   Genes: k141_301_1 and k141_301_2 and k141_59_2

6. Pyruvate,phosphate dikinase., EC 2.7.9.1
   ATP + Phosphate + Pyruvate => AMP + H+ + Phosphoenolpyruvate + Diphosphate  (cytosol)
   Genes: k141_150_8 or k141_150_9

7. Vinylacetyl-CoA Delta-isomerase, EC 5.3.3.3
   Vinylacetyl-CoA <=> Crotonoyl-CoA  (cytosol)

Subsystem: Central Metabolism